Pathway: D-Amino acid metabolism - Citrobacter sp. TBCP-5362
KEGG pathway ciq00470
Organism: Citrobacter sp. TBCP-5362 (Prokaryotes > Bacteria > Enterobacteria > Citrobacter)
The steps and any description are KEGG's general ones. This genome's genes are matched to them by orthology.
Only part of this genome's gene assignments is listed here.
Class: Metabolism > Metabolism of other amino acids

Reactions
* L-Alanine <=> D-Alanine (R00401, EC 5.1.1.1). Catalysed by alanine racemase: dadX (FD428_09585), alr (FD428_20020).
* D-Glutamine => D-Glutamate. D-Glutamine + H2O <=> D-Glutamate + Ammonia (R01579, EC 3.5.1.2). Catalysed by glutaminase: glsB (FD428_11225).
* D-Glutamate => UDP-N-acetylmuramoyl-L-alanyl-D-glutamate. ATP + UDP-N-acetylmuramoyl-L-alanine + D-Glutamate <=> ADP + Orthophosphate + UDP-N-acetylmuramoyl-L-alanyl-D-glutamate (R02783, EC 6.3.2.9). Catalysed by UDP-N-acetylmuramoylalanine--D-glutamate ligase: murD (FD428_17805).
* L-Glutamate <=> D-Glutamate (R00260, EC 5.1.1.3). Catalysed by glutamate racemase: murI (FD428_20465).
* D-Serine <=> Pyruvate. D-Serine <=> Pyruvate + Ammonia (R00221, EC 4.3.1.18). Catalysed by D-serine dehydratase: dsdA (FD428_00130).
* D-Cysteine => Pyruvate. D-Cysteine + H2O <=> Hydrogen sulfide + Ammonia + Pyruvate (R01874, EC 4.4.1.15). Catalysed by D-cysteine desulfhydrase: dcyD (FD428_08890).
* LL-2,6-Diaminoheptanedioate <=> meso-2,6-Diaminoheptanedioate (R02735, EC 5.1.1.7). Catalysed by diaminopimelate epimerase: dapF (FD428_21230).
* meso-2,6-Diaminoheptanedioate => L-Lysine. meso-2,6-Diaminoheptanedioate <=> L-Lysine + CO2 (R00451, EC 4.1.1.20). Catalysed by diaminopimelate decarboxylase: lysA (FD428_04190).
